KBase model GCF_000009845.1: Streptomycin biosynthesis
Organism: Onion yellows phytoplasma OY-M
4 reactions.
The model file names no subsystems; reactions are grouped by the subsystem or pathway that their identifiers have in BiGG, VMH, KEGG or MetaCyc, so a group may be only a fragment of its pathway.

1. dTTP:alpha-D-glucose-1-phosphate thymidylyltransferase, EC 2.7.7.24
   Glucose-1-phosphate + TTP => PPi + dTDPglucose  (cytosol)

2. dTDPglucose 4,6-hydro-lyase, EC 4.2.1.46
   dTDPglucose => H2O + dTDP-4-oxo-6-deoxy-D-glucose  (cytosol)

3. dTDP-4-dehydro-6-deoxy-D-glucose 3,5-epimerase, EC 5.1.3.13
   dTDP-4-oxo-6-deoxy-D-glucose => dTDP-4-oxo-L-rhamnose  (cytosol)

4. dTDP-6-deoxy-L-mannose:NADP+ 4-oxidoreductase, EC 1.1.1.133
   NADPH + H+ + dTDP-4-oxo-L-rhamnose => NADP + dTDP-rhamnose  (cytosol)